Microbial metabolism in diverse environments - Buttiauxella agrestis (part 2 of 2)
KEGG pathway bage01120
Organism: Buttiauxella agrestis (Prokaryotes > Bacteria > Enterobacteria > Buttiauxella)
The steps and any description are KEGG's general ones. This genome's genes are matched to them by orthology.
Only part of this genome's gene assignments is listed here.

[Further reactions]
* 4-Aminobutanoate <=> Succinate semialdehyde. 4-Aminobutanoate + 2-Oxoglutarate <=> Succinate semialdehyde + L-Glutamate (R01648, EC 2.6.1.19). Catalysed by 4-aminobutyrate aminotransferase: BADSM9389_18630; 4-aminobutyrate aminotransferase / (S)-3-amino-2-methylpropionate transaminase / 5-aminovalerate transaminase: gabT.
* L-Glutamate <=> L-Glutamyl-tRNA(Glu). tRNA(Glu) + L-Glutamate + ATP <=> L-Glutamyl-tRNA(Glu) + Diphosphate + AMP (R05578, EC 6.1.1.17). Catalysed by glutamyl-tRNA synthetase: BADSM9389_11650.
* L-Glutamyl-tRNA(Glu) <=> (S)-4-Amino-5-oxopentanoate. L-Glutamyl-tRNA(Glu) + NADPH + H+ <=> (S)-4-Amino-5-oxopentanoate + tRNA(Glu) + NADP+ (R04109, EC 1.2.1.70). Catalysed by glutamyl-tRNA reductase: BADSM9389_23630.
* (S)-4-Amino-5-oxopentanoate <=> 5-Aminolevulinate. 5-Aminolevulinate <=> (S)-4-Amino-5-oxopentanoate (R02272, EC 5.4.3.8). Catalysed by glutamate-1-semialdehyde 2,1-aminomutase: hemL (BADSM9389_33990).
* 5-Aminolevulinate <=> Porphobilinogen. 2 5-Aminolevulinate <=> Porphobilinogen + 2 H2O (R00036, EC 4.2.1.24). Catalysed by porphobilinogen synthase: BADSM9389_39600.
* Porphobilinogen <=> Hydroxymethylbilane. 4 Porphobilinogen + H2O <=> Hydroxymethylbilane + 4 Ammonia (R00084, EC 2.5.1.61). Catalysed by hydroxymethylbilane synthase: BADSM9389_39940.
* Hydroxymethylbilane <=> Uroporphyrinogen III. Hydroxymethylbilane <=> Uroporphyrinogen III + H2O (R03165, EC 4.2.1.75). Catalysed by uroporphyrinogen-III synthase: BADSM9389_39950.
* Uroporphyrinogen III <=> Precorrin 2. 2 S-Adenosyl-L-methionine + Uroporphyrinogen III <=> 2 S-Adenosyl-L-homocysteine + Precorrin 2 (R03194, EC 2.1.1.107). Catalysed by uroporphyrin-III C-methyltransferase / precorrin-2 dehydrogenase / sirohydrochlorin ferrochelatase: BADSM9389_03230; uroporphyrin-III C-methyltransferase: BADSM9389_39960.
* Precorrin 2 <=> Sirohydrochlorin. Precorrin 2 + NAD+ <=> Sirohydrochlorin + NADH + H+ (R03947, EC 1.3.1.76). Catalysed by uroporphyrin-III C-methyltransferase / precorrin-2 dehydrogenase / sirohydrochlorin ferrochelatase: BADSM9389_03230.
* Isocitrate <=> Glyoxylate. Isocitrate <=> Succinate + Glyoxylate (R00479, EC 4.1.3.1). Catalysed by isocitrate/methylisocitrate lyase: BADSM9389_39020.
* 3-Phospho-D-glycerate <=> 3-Phosphonooxypyruvate. 3-Phospho-D-glycerate + NAD+ <=> 3-Phosphonooxypyruvate + NADH + H+ (R01513, EC 1.1.1.95). Catalysed by D-3-phosphoglycerate dehydrogenase / 2-oxoglutarate reductase: BADSM9389_07350.
* Glycerone phosphate <=> Methylglyoxal. Glycerone phosphate <=> Methylglyoxal + Orthophosphate (R01016, EC 4.2.3.3). Catalysed by methylglyoxal synthase: BADSM9389_25130, BADSM9389_26900.
* D-Ribose 5-phosphate <=> 5-Phospho-alpha-D-ribose 1-diphosphate. ATP + D-Ribose 5-phosphate <=> AMP + 5-Phospho-alpha-D-ribose 1-diphosphate (R01049, EC 2.7.6.1). Catalysed by ribose-phosphate pyrophosphokinase: BADSM9389_23660.
* L-Serine <=> O-Acetyl-L-serine. L-Serine + Acetyl-CoA <=> O-Acetyl-L-serine + CoA (R00586, EC 2.3.1.30). Catalysed by serine O-acetyltransferase: cysE (BADSM9389_40900).
* Hydrogen sulfide + O-Acetyl-L-serine <=> Acetate + L-Cysteine. O-Acetyl-L-serine + Hydrogen sulfide <=> L-Cysteine + Acetate (R00897, EC 2.5.1.47). Catalysed by cysteine synthase: cysK (BADSM9389_11530), BADSM9389_31970.
* L-Serine <=> 5,10-Methylenetetrahydromethanopterin. L-Serine + 5,6,7,8-Tetrahydromethanopterin <=> 5,10-Methylenetetrahydromethanopterin + Glycine + H2O (R09099, EC 2.1.2.1). Catalysed by glycine hydroxymethyltransferase: BADSM9389_10600.
* 2-Phospho-D-glycerate <=> 3-Phospho-D-glycerate (R01518, EC 5.4.2.11, 5.4.2.12). Catalysed by 2,3-bisphosphoglycerate-dependent phosphoglycerate mutase: BADSM9389_13110; 2,3-bisphosphoglycerate-independent phosphoglycerate mutase: BADSM9389_40950; 2,3-bisphosphoglycerate-dependent phosphoglycerate mutase: BADSM9389_06100.
* alpha-D-Glucose 6-phosphate <=> beta-D-Fructose 6-phosphate (R02740, EC 5.3.1.9). Catalysed by glucose-6-phosphate isomerase: BADSM9389_38290; glucose-6-phosphate isomerase, archaeal: BADSM9389_06480, BADSM9389_06490.
* 4-Hydroxybenzoate <=> Phenol. 4-Hydroxybenzoate <=> Phenol + CO2 (R01238, EC 4.1.1.61). Catalysed by flavin prenyltransferase: BADSM9389_12350.
* 3,4-Dihydroxybenzoate <=> 3-Carboxy-cis,cis-muconate. 3,4-Dihydroxybenzoate + Oxygen <=> 3-Carboxy-cis,cis-muconate (R01631, EC 1.13.11.3). Catalysed by protocatechuate 3,4-dioxygenase, alpha subunit: BADSM9389_22480; protocatechuate 3,4-dioxygenase, beta subunit: pcaH (BADSM9389_22470).
* Formate <=> CO2. Formate + NAD+ <=> H+ + CO2 + NADH (R00519, EC 1.17.1.9). Catalysed by formate dehydrogenase major subunit: BADSM9389_02440, BADSM9389_02450; formate dehydrogenase iron-sulfur subunit: BADSM9389_02460; formate dehydrogenase subunit gamma: BADSM9389_02470.
* 4-Hydroxybenzoate <=> 3,4-Dihydroxybenzoate. 4-Hydroxybenzoate + Oxygen + NADPH + H+ <=> 3,4-Dihydroxybenzoate + NADP+ + H2O (R01298, EC 1.14.13.2). Catalysed by p-hydroxybenzoate 3-monooxygenase: BADSM9389_05750.
* S-(Hydroxymethyl)glutathione <=> S-Formylglutathione. S-(Hydroxymethyl)glutathione + NAD+ <=> S-Formylglutathione + NADH + H+ (R06983, EC 1.1.1.284). Catalysed by S-(hydroxymethyl)glutathione dehydrogenase / alcohol dehydrogenase: BADSM9389_20910.
* S-Formylglutathione <=> Formate. S-Formylglutathione + H2O <=> Formate + Glutathione (R00527, EC 3.1.2.12). Catalysed by S-formylglutathione hydrolase: BADSM9389_13560.
* D-Gluconic acid <=> 6-Phospho-D-gluconate. ATP + D-Gluconic acid <=> ADP + 6-Phospho-D-gluconate (R01737, EC 2.7.1.12). Catalysed by gluconokinase: BADSM9389_01190.
* D-Gluconic acid <=> 2-Keto-D-gluconic acid. D-Gluconic acid + NADP+ <=> 2-Keto-D-gluconic acid + NADPH + H+ (R01739, EC 1.1.1.215). Catalysed by glyoxylate/hydroxypyruvate/2-ketogluconate reductase: ghrB.
* 2-Dehydro-3-deoxy-D-gluconate <=> (4S)-4,6-Dihydroxy-2,5-dioxohexanoate. 2-Dehydro-3-deoxy-D-gluconate + NAD+ <=> (4S)-4,6-Dihydroxy-2,5-dioxohexanoate + NADH + H+ (R01542, EC 1.1.1.127). Catalysed by 2-dehydro-3-deoxy-D-gluconate 5-dehydrogenase: BADSM9389_08310, BADSM9389_24510.
* L-Aspartate 4-semialdehyde <=> (2S,4S)-4-Hydroxy-2,3,4,5-tetrahydrodipicolinate. L-Aspartate 4-semialdehyde + Pyruvate <=> (2S,4S)-4-Hydroxy-2,3,4,5-tetrahydrodipicolinate + H2O (R10147, EC 4.3.3.7). Catalysed by 4-hydroxy-tetrahydrodipicolinate synthase: BADSM9389_11170.
* L-2,4-Diaminobutanoate <=> 1,3-Diaminopropane. L-2,4-Diaminobutanoate <=> 1,3-Diaminopropane + CO2 (R07650, EC 4.1.1.86). Catalysed by L-2,4-diaminobutyrate decarboxylase: BADSM9389_21690.
* 3-Hydroxypimeloyl-CoA <=> 3-Oxopimeloyl-CoA. 3-Hydroxypimeloyl-CoA + NAD+ <=> 3-Oxopimeloyl-CoA + NADH + H+ (R05305, EC 1.1.1.35). Catalysed by 3-hydroxyacyl-CoA dehydrogenase / enoyl-CoA hydratase / 3-hydroxybutyryl-CoA epimerase: fadJ; 3-hydroxyacyl-CoA dehydrogenase / enoyl-CoA hydratase / 3-hydroxybutyryl-CoA epimerase / enoyl-CoA isomerase: fadB.
* 3-Oxopimeloyl-CoA <=> Glutaryl-CoA. 3-Oxopimeloyl-CoA + CoA <=> Glutaryl-CoA + Acetyl-CoA (R05586, EC 2.3.1.16). Catalysed by acetyl-CoA acyltransferase: fadI, BADSM9389_39560.
* Xanthine <=> Urate. Xanthine + NAD+ + H2O <=> Urate + NADH + H+ (R02103, EC 1.17.1.4). Catalysed by xanthine dehydrogenase YagR molybdenum-binding subunit: BADSM9389_18830; xanthine dehydrogenase YagS FAD-binding subunit: BADSM9389_18840; xanthine dehydrogenase small subunit: BADSM9389_19780; xanthine dehydrogenase large subunit: BADSM9389_19790; xanthine dehydrogenase YagT iron-sulfur-binding subunit: BADSM9389_18850.
* 5-Hydroxyisourate <=> 5-Hydroxy-2-oxo-4-ureido-2,5-dihydro-1H-imidazole-5-carboxylate. 5-Hydroxyisourate + H2O <=> 5-Hydroxy-2-oxo-4-ureido-2,5-dihydro-1H-imidazole-5-carboxylate (R06601, EC 3.5.2.17). Catalysed by 5-hydroxyisourate hydrolase: BADSM9389_33070.
* (S)-Allantoin <=> Allantoate. (S)-Allantoin + H2O <=> Allantoate (R02425, EC 3.5.2.5). Catalysed by allantoinase: BADSM9389_31240; allantoinase: BADSM9389_33150.
* Ammonia <=> L-Glutamine. ATP + L-Glutamate + Ammonia <=> ADP + Orthophosphate + L-Glutamine (R00253, EC 6.3.1.2). Catalysed by glutamine synthetase: BADSM9389_41480.
* (S)-Ureidoglycolate <=> Oxalureate. (S)-Ureidoglycolate + NAD+ <=> Oxalureate + NADH + H+ (R02935, EC 1.1.1.350). Catalysed by ureidoglycolate dehydrogenase (NAD+): BADSM9389_31190.
* (S)-Ureidoglycolate <=> Oxalureate. (S)-Ureidoglycolate + NADP+ <=> Oxalureate + NADPH + H+ (R02936, EC 1.1.1.154). Catalysed by ureidoglycolate dehydrogenase (NAD+): BADSM9389_31190.
* Allantoate <=> (S)-Ureidoglycine. Allantoate + H2O <=> (S)-Ureidoglycine + Ammonia + CO2 (R02423, EC 3.5.3.9). Catalysed by allantoate deiminase: BADSM9389_31200, BADSM9389_33080.
* (S)-Ureidoglycine <=> (S)-Ureidoglycolate. (S)-Ureidoglycine + H2O <=> (S)-Ureidoglycolate + Ammonia (R05554, EC 3.5.3.26). Catalysed by (S)-ureidoglycine aminohydrolase: BADSM9389_31210.
* (S)-Allantoin <=> (R)(-)-Allantoin (R03925, EC 5.1.99.3). Catalysed by allantoin racemase: BADSM9389_33160.
* Urate <=> 5-Hydroxyisourate. Urate + NADH + H+ + Oxygen <=> 5-Hydroxyisourate + NAD+ + H2O (R09514, EC 1.14.13.113). Catalysed by FAD-dependent urate hydroxylase: BADSM9389_22340.
* Dimethyl sulfide <=> Dimethyl sulfoxide. Dimethyl sulfide + Menaquinone + H2O <=> Dimethyl sulfoxide + Menaquinol (R09501, EC 1.8.5.3). Catalysed by anaerobic dimethyl sulfoxide reductase subunit A: BADSM9389_27470; anaerobic dimethyl sulfoxide reductase subunit B: dmsB (BADSM9389_22880), dmsB (BADSM9389_27460); anaerobic dimethyl sulfoxide reductase subunit C: BADSM9389_27450.
* 3'-Phosphoadenylyl sulfate <=> Adenylyl sulfate. 3'-Phosphoadenylyl sulfate + H2O <=> Adenylyl sulfate + Orthophosphate (R00508, EC 3.1.3.7). Catalysed by 3'(2'), 5'-bisphosphate nucleotidase: cysQ (BADSM9389_37000).
* O-Succinyl-L-homoserine + Hydrogen sulfide <=> L-Homocysteine + Succinate (R01288, EC 2.5.1.48). Catalysed by cystathionine gamma-synthase: BADSM9389_40640.
* 3-Oxoadipate <=> 3-Oxoadipyl-CoA. Succinyl-CoA + 3-Oxoadipate <=> Succinate + 3-Oxoadipyl-CoA (R02990, EC 2.8.3.6). Catalysed by 3-oxoadipate CoA-transferase, alpha subunit: BADSM9389_22550; 3-oxoadipate CoA-transferase, beta subunit: BADSM9389_22540.
* Thiosulfate <=> Sulfite. Thiosulfate + Cyanide ion <=> Sulfite + Thiocyanate (R01931, EC 2.8.1.1). Catalysed by thiosulfate/3-mercaptopyruvate sulfurtransferase: BADSM9389_10820; thiosulfate sulfurtransferase: BADSM9389_02760.
* Carbamoyl phosphate <=> Ammonia + CO2. ATP + Ammonia + HCO3- <=> ADP + Carbamoyl phosphate + H2O (R00150, EC 2.7.2.2). Catalysed by carbamate kinase: BADSM9389_30500, BADSM9389_31150.
* D-Glucose 1-phosphate <=> UDP-glucose. UTP + D-Glucose 1-phosphate <=> Diphosphate + UDP-glucose (R00289, EC 2.7.7.9). Catalysed by UTP--glucose-1-phosphate uridylyltransferase: galF (BADSM9389_14930), BADSM9389_23280.
* UDP-glucose <=> UDP-glucuronate. UDP-glucose + H2O + 2 NAD+ <=> UDP-glucuronate + 2 NADH + 2 H+ (R00286, EC 1.1.1.22). Catalysed by UDPglucose 6-dehydrogenase: BADSM9389_23270.
* O-Phospho-L-serine <=> L-Serine. O-Phospho-L-serine + H2O <=> L-Serine + Orthophosphate (R00582, EC 3.1.3.3). Catalysed by phosphoserine phosphatase: BADSM9389_06030.
* (R)-Lactate <=> Pyruvate. (R)-Lactate + NAD+ <=> Pyruvate + NADH + H+ (R00704, EC 1.1.1.28). Catalysed by D-lactate dehydrogenase (quinone): BADSM9389_28360; D-lactate dehydrogenase: BADSM9389_21740.
* Ethanol <=> Acetaldehyde. Ethanol + NADP+ <=> Acetaldehyde + NADPH + H+ (R00746, EC 1.1.1.2). Catalysed by alcohol dehydrogenase (NADP+): BADSM9389_30700.
* Ethanol <=> Acetaldehyde. Ethanol + NAD+ <=> Acetaldehyde + NADH + H+ (R00754, EC 1.1.1.1). Catalysed by alcohol dehydrogenase: BADSM9389_02220; S-(hydroxymethyl)glutathione dehydrogenase / alcohol dehydrogenase: BADSM9389_20910; acetaldehyde dehydrogenase / alcohol dehydrogenase: BADSM9389_23240; alcohol dehydrogenase, propanol-preferring: BADSM9389_09090.
* D-Fructose 1-phosphate <=> Glycerone phosphate. D-Fructose 1-phosphate <=> Glycerone phosphate + D-Glyceraldehyde (R02568, EC 4.1.2.13). Catalysed by fructose-bisphosphate aldolase, class II: BADSM9389_02310, BADSM9389_07240, BADSM9389_38450; fructose-bisphosphate aldolase, class I: BADSM9389_14430.
* D-Glucose 1-phosphate <=> alpha-D-Glucose. D-Glucose 1-phosphate + H2O <=> alpha-D-Glucose + Orthophosphate (R00947, EC 3.1.3.10). Catalysed by glucose-1-phosphatase: BADSM9389_26780; glucose-1-phosphatase: BADSM9389_41380.
* alpha-D-Glucose <=> beta-D-Glucose (R01602, EC 5.1.3.3). Catalysed by aldose 1-epimerase: BADSM9389_10640, galM (BADSM9389_13120).
* beta-D-Glucose <=> beta-D-Glucose 6-phosphate. ATP + beta-D-Glucose <=> ADP + beta-D-Glucose 6-phosphate (R01600, EC 2.7.1.2). Catalysed by glucokinase: BADSM9389_11780.
* alpha-D-Glucose <=> alpha-D-Glucose 6-phosphate. ATP + alpha-D-Glucose <=> ADP + alpha-D-Glucose 6-phosphate (R01786, EC 2.7.1.2). Catalysed by glucokinase: BADSM9389_11780.
* D-Glucose 1-phosphate <=> alpha-D-Glucose 6-phosphate (R00959, EC 5.4.2.2). Catalysed by phosphoglucomutase: BADSM9389_29270.
* Butanal <=> Butanoyl-CoA. Butanal + CoA + NAD+ <=> Butanoyl-CoA + NADH + H+ (R01172, EC 1.2.1.10). Catalysed by acetaldehyde dehydrogenase / alcohol dehydrogenase: BADSM9389_23240.
* Benzoyl phosphate <=> Benzoate. Benzoyl phosphate + H2O <=> Benzoate + Orthophosphate (R01421, EC 3.6.1.7). Catalysed by acylphosphatase: BADSM9389_26850.
* D-Glucuronate <=> D-Fructuronate (R01482, EC 5.3.1.12). Catalysed by glucuronate isomerase: BADSM9389_36050.
* Pyridoxamine <=> Pyridoxal. Pyridoxamine + H2O + Oxygen <=> Pyridoxal + Ammonia + Hydrogen peroxide (R01710, EC 1.4.3.5). Catalysed by pyridoxamine 5'-phosphate oxidase: BADSM9389_19530.
* Pyridoxine <=> Pyridoxal. Pyridoxine + Oxygen <=> Pyridoxal + Hydrogen peroxide (R01711, EC 1.4.3.5). Catalysed by pyridoxamine 5'-phosphate oxidase: BADSM9389_19530.
* L-Homoserine <=> O-Phospho-L-homoserine. ATP + L-Homoserine <=> ADP + O-Phospho-L-homoserine (R01771, EC 2.7.1.39). Catalysed by homoserine kinase: BADSM9389_06190.
* O-Phospho-L-homoserine <=> L-Threonine. O-Phospho-L-homoserine + H2O <=> L-Threonine + Orthophosphate (R01466, EC 4.2.3.1). Catalysed by threonine synthase: BADSM9389_06200.
* L-Threonine <=> Glycine. L-Threonine <=> Glycine + Acetaldehyde (R00751, EC 4.1.2.48). Catalysed by threonine aldolase: BADSM9389_27700.
* L-Homoserine <=> L-Aspartate 4-semialdehyde. L-Homoserine + NAD+ <=> L-Aspartate 4-semialdehyde + NADH + H+ (R01773, EC 1.1.1.3). Catalysed by bifunctional aspartokinase / homoserine dehydrogenase 1: BADSM9389_06180; bifunctional aspartokinase / homoserine dehydrogenase 2: BADSM9389_40630.
* L-Homoserine <=> L-Aspartate 4-semialdehyde. L-Homoserine + NADP+ <=> L-Aspartate 4-semialdehyde + NADPH + H+ (R01775, EC 1.1.1.3). Catalysed by bifunctional aspartokinase / homoserine dehydrogenase 1: BADSM9389_06180; bifunctional aspartokinase / homoserine dehydrogenase 2: BADSM9389_40630.
* L-Homoserine <=> O-Succinyl-L-homoserine. Succinyl-CoA + L-Homoserine <=> CoA + O-Succinyl-L-homoserine (R01777, EC 2.3.1.46). Catalysed by homoserine O-succinyltransferase/O-acetyltransferase: BADSM9389_39040.
* Pectin <=> Pectate. Pectin + n H2O <=> n Methanol + Pectate (R02362, EC 3.1.1.11). Catalysed by pectinesterase: BADSM9389_28820.
* Pectate <=> 4-(4-Deoxy-alpha-D-gluc-4-enuronosyl)-D-galacturonate. Pectate <=> 4-(4-Deoxy-alpha-D-gluc-4-enuronosyl)-D-galacturonate + Pectate (R02361, EC 4.2.2.9). Catalysed by pectate disaccharide-lyase: BADSM9389_41930.
* 4-(4-Deoxy-alpha-D-gluc-4-enuronosyl)-D-galacturonate <=> 5-Dehydro-4-deoxy-D-glucuronate. 4-(4-Deoxy-alpha-D-gluc-4-enuronosyl)-D-galacturonate <=> 2 5-Dehydro-4-deoxy-D-glucuronate (R04382, EC 4.2.2.6). Catalysed by oligogalacturonide lyase: BADSM9389_08300, BADSM9389_08320.
* L-Rhamnose <=> L-Rhamnulose (R02437, EC 5.3.1.14). Catalysed by L-rhamnose isomerase: BADSM9389_02160.
* L-Rhamnulose <=> L-Rhamnulose 1-phosphate. ATP + L-Rhamnulose <=> ADP + L-Rhamnulose 1-phosphate (R03014, EC 2.7.1.5). Catalysed by rhamnulokinase: BADSM9389_02150.
* L-Rhamnulose 1-phosphate <=> (S)-Lactaldehyde + Glycerone phosphate. L-Rhamnulose 1-phosphate <=> Glycerone phosphate + (S)-Lactaldehyde (R02263, EC 4.1.2.19). Catalysed by rhamnulose-1-phosphate aldolase: BADSM9389_02170.
* (S)-Lactaldehyde <=> (S)-Lactate. (S)-Lactaldehyde + NAD+ + H2O <=> (S)-Lactate + NADH + H+ (R01446, EC 1.2.1.22). Catalysed by lactaldehyde dehydrogenase / glycolaldehyde dehydrogenase: BADSM9389_21800.
* D-Mannonate <=> D-Fructuronate. D-Mannonate + NAD+ <=> D-Fructuronate + NADH + H+ (R02454, EC 1.1.1.57). Catalysed by fructuronate reductase: BADSM9389_19740.
* N-Succinyl-LL-2,6-diaminoheptanedioate <=> LL-2,6-Diaminoheptanedioate. N-Succinyl-LL-2,6-diaminoheptanedioate + H2O <=> Succinate + LL-2,6-Diaminoheptanedioate (R02734, EC 3.5.1.18). Catalysed by succinyl-diaminopimelate desuccinylase: BADSM9389_11240.
* LL-2,6-Diaminoheptanedioate <=> meso-2,6-Diaminoheptanedioate (R02735, EC 5.1.1.7). Catalysed by diaminopimelate epimerase: BADSM9389_39900.
* meso-2,6-Diaminoheptanedioate <=> L-Lysine. meso-2,6-Diaminoheptanedioate <=> L-Lysine + CO2 (R00451, EC 4.1.1.20). Catalysed by diaminopimelate decarboxylase: BADSM9389_08420.
* Oxamate + Carbamoyl phosphate <=> Oxalureate. Carbamoyl phosphate + Oxamate <=> Orthophosphate + Oxalureate (R02937, EC 2.1.3.5). Catalysed by oxamate carbamoyltransferase: BADSM9389_33130.
* D-Fructose <=> D-Fructose 1-phosphate. Protein N(pi)-phospho-L-histidine + D-Fructose <=> Protein histidine + D-Fructose 1-phosphate (R03232, EC 2.7.1.202). Catalysed by fructose PTS system EIIBC or EIIC component: BADSM9389_13480, BADSM9389_35400.
* 2-Carboxy-2,5-dihydro-5-oxofuran-2-acetate <=> 3-Carboxy-cis,cis-muconate (R03307, EC 5.5.1.2). Catalysed by 3-carboxy-cis,cis-muconate cycloisomerase: BADSM9389_22520.
* 2-Carboxy-2,5-dihydro-5-oxofuran-2-acetate <=> 2-Oxo-2,3-dihydrofuran-5-acetate. 2-Carboxy-2,5-dihydro-5-oxofuran-2-acetate <=> 2-Oxo-2,3-dihydrofuran-5-acetate + CO2 (R03470, EC 4.1.1.44). Catalysed by 4-carboxymuconolactone decarboxylase: BADSM9389_20360, pcaC (BADSM9389_22500).
* 7-Methyl-3-oxo-6-octenoyl-CoA <=> 5-Methylhex-4-enoyl-CoA + Acetyl-CoA. 7-Methyl-3-oxo-6-octenoyl-CoA + CoA <=> 5-Methylhex-4-enoyl-CoA + Acetyl-CoA (R08091, EC 2.3.1.16). Catalysed by acetyl-CoA acyltransferase: fadI, BADSM9389_39560.
* (2E)-5-Methylhexa-2,4-dienoyl-CoA <=> 3-Hydroxy-5-methylhex-4-enoyl-CoA. (2E)-5-Methylhexa-2,4-dienoyl-CoA + H2O <=> 3-Hydroxy-5-methylhex-4-enoyl-CoA (R08093, EC 4.2.1.17). Catalysed by enoyl-CoA hydratase: BADSM9389_21410; 3-hydroxyacyl-CoA dehydrogenase / enoyl-CoA hydratase / 3-hydroxybutyryl-CoA epimerase: fadJ; 3-hydroxyacyl-CoA dehydrogenase / enoyl-CoA hydratase / 3-hydroxybutyryl-CoA epimerase / enoyl-CoA isomerase: fadB.
* 3-Hydroxy-5-methylhex-4-enoyl-CoA <=> 5-Methyl-3-oxo-4-hexenoyl-CoA. 3-Hydroxy-5-methylhex-4-enoyl-CoA + NAD+ <=> 5-Methyl-3-oxo-4-hexenoyl-CoA + NADH + H+ (R08094, EC 1.1.1.35). Catalysed by 3-hydroxyacyl-CoA dehydrogenase / enoyl-CoA hydratase / 3-hydroxybutyryl-CoA epimerase: fadJ; 3-hydroxyacyl-CoA dehydrogenase / enoyl-CoA hydratase / 3-hydroxybutyryl-CoA epimerase / enoyl-CoA isomerase: fadB.
* 5-Methyl-3-oxo-4-hexenoyl-CoA <=> 3-Methylcrotonyl-CoA. 5-Methyl-3-oxo-4-hexenoyl-CoA + CoA <=> 3-Methylcrotonyl-CoA + Acetyl-CoA (R08095, EC 2.3.1.16). Catalysed by acetyl-CoA acyltransferase: fadI, BADSM9389_39560.
* O-Phospho-L-serine <=> 3-Phosphonooxypyruvate. O-Phospho-L-serine + 2-Oxoglutarate <=> 3-Phosphonooxypyruvate + L-Glutamate (R04173, EC 2.6.1.52). Catalysed by phosphoserine aminotransferase: BADSM9389_27380.
* 2,3,4,5-Tetrahydrodipicolinate <=> (2S,4S)-4-Hydroxy-2,3,4,5-tetrahydrodipicolinate. 2,3,4,5-Tetrahydrodipicolinate + NAD+ + H2O <=> (2S,4S)-4-Hydroxy-2,3,4,5-tetrahydrodipicolinate + NADH + H+ (R04198, EC 1.17.1.8). Catalysed by 4-hydroxy-tetrahydrodipicolinate reductase: BADSM9389_06620.
* 2,3,4,5-Tetrahydrodipicolinate <=> (2S,4S)-4-Hydroxy-2,3,4,5-tetrahydrodipicolinate. 2,3,4,5-Tetrahydrodipicolinate + NADP+ + H2O <=> (2S,4S)-4-Hydroxy-2,3,4,5-tetrahydrodipicolinate + NADPH + H+ (R04199, EC 1.17.1.8). Catalysed by 4-hydroxy-tetrahydrodipicolinate reductase: BADSM9389_06620.
* Protoanemonin <=> cis-Acetylacrylate. Protoanemonin + H2O <=> cis-Acetylacrylate (R05510, EC 3.1.1.45). Catalysed by carboxymethylenebutenolidase: BADSM9389_37940, BADSM9389_39700.
* 2,3,4,5-Tetrahydrodipicolinate <=> N-Succinyl-2-L-amino-6-oxoheptanedioate. Succinyl-CoA + 2,3,4,5-Tetrahydrodipicolinate + H2O <=> CoA + N-Succinyl-2-L-amino-6-oxoheptanedioate (R04365, EC 2.3.1.117). Catalysed by 2,3,4,5-tetrahydropyridine-2,6-dicarboxylate N-succinyltransferase: dapD (BADSM9389_33890).
* N-Succinyl-LL-2,6-diaminoheptanedioate <=> N-Succinyl-2-L-amino-6-oxoheptanedioate. N-Succinyl-LL-2,6-diaminoheptanedioate + 2-Oxoglutarate <=> N-Succinyl-2-L-amino-6-oxoheptanedioate + L-Glutamate (R04475, EC 2.6.1.17). Catalysed by acetylornithine/N-succinyldiaminopimelate aminotransferase: BADSM9389_03320.
* cis-4-Carboxymethylenebut-2-en-4-olide <=> 2-Maleylacetate. cis-4-Carboxymethylenebut-2-en-4-olide + H2O <=> 2-Maleylacetate (R03893, EC 3.1.1.45). Catalysed by carboxymethylenebutenolidase: BADSM9389_37940, BADSM9389_39700.
* trans-3-Chloro-2-propene-1-ol <=> trans-3-Chloroallyl aldehyde. trans-3-Chloro-2-propene-1-ol + NAD+ <=> trans-3-Chloroallyl aldehyde + NADH + H+ (R05233, EC 1.1.1.1). Catalysed by alcohol dehydrogenase: BADSM9389_02220; S-(hydroxymethyl)glutathione dehydrogenase / alcohol dehydrogenase: BADSM9389_20910; acetaldehyde dehydrogenase / alcohol dehydrogenase: BADSM9389_23240; alcohol dehydrogenase, propanol-preferring: BADSM9389_09090.
* cis-3-Chloro-2-propene-1-ol <=> cis-3-Chloroallyl aldehyde. cis-3-Chloro-2-propene-1-ol + NAD+ <=> cis-3-Chloroallyl aldehyde + NADH + H+ (R05234, EC 1.1.1.1). Catalysed by alcohol dehydrogenase: BADSM9389_02220; S-(hydroxymethyl)glutathione dehydrogenase / alcohol dehydrogenase: BADSM9389_20910; acetaldehyde dehydrogenase / alcohol dehydrogenase: BADSM9389_23240; alcohol dehydrogenase, propanol-preferring: BADSM9389_09090.
* Phenylacetaldehyde <=> Phenylacetic acid. Phenylacetaldehyde + NAD+ + H2O <=> Phenylacetic acid + NADH + H+ (R02536, EC 1.2.1.39). Catalysed by phenylacetaldehyde dehydrogenase: BADSM9389_21520.
* Benzoylacetyl-CoA <=> Benzoyl-CoA. Benzoylacetyl-CoA + CoA <=> Benzoyl-CoA + Acetyl-CoA (R05506, EC 2.3.1.16). Catalysed by acetyl-CoA acyltransferase: fadI, BADSM9389_39560.
* cis-2-Chloro-4-carboxymethylenebut-2-en-1,4-olide <=> 2-Chloromaleylacetate. cis-2-Chloro-4-carboxymethylenebut-2-en-1,4-olide + H2O <=> 2-Chloromaleylacetate (R05511, EC 3.1.1.45). Catalysed by carboxymethylenebutenolidase: BADSM9389_37940, BADSM9389_39700.
* trans-4-Carboxymethylenebut-2-en-4-olide <=> 2-Maleylacetate. trans-4-Carboxymethylenebut-2-en-4-olide + H2O <=> 2-Maleylacetate (R06838, EC 3.1.1.45). Catalysed by carboxymethylenebutenolidase: BADSM9389_37940, BADSM9389_39700.
* D-Mannonate <=> 2-Dehydro-3-deoxy-D-gluconate. D-Mannonate <=> 2-Dehydro-3-deoxy-D-gluconate + H2O (R05606, EC 4.2.1.8). Catalysed by mannonate dehydratase: uxuA (BADSM9389_13410); mannonate dehydratase: BADSM9389_19710, BADSM9389_31770.
* 2,5-Dichloro-carboxymethylenebut-2-en-4-olide <=> 2,5-Dichloro-4-oxohex-2-enedioate. 2,5-Dichloro-carboxymethylenebut-2-en-4-olide + H2O <=> 2,5-Dichloro-4-oxohex-2-enedioate (R06835, EC 3.1.1.45). Catalysed by carboxymethylenebutenolidase: BADSM9389_37940, BADSM9389_39700.
* 1-Hydroxymethylnaphthalene <=> 1-Naphthaldehyde. 1-Hydroxymethylnaphthalene + NAD+ <=> 1-Naphthaldehyde + NADH + H+ (R06917, EC 1.1.1.1). Catalysed by alcohol dehydrogenase: BADSM9389_02220; S-(hydroxymethyl)glutathione dehydrogenase / alcohol dehydrogenase: BADSM9389_20910; acetaldehyde dehydrogenase / alcohol dehydrogenase: BADSM9389_23240; alcohol dehydrogenase, propanol-preferring: BADSM9389_09090.
* (2-Naphthyl)methanol <=> 2-Naphthaldehyde. (2-Naphthyl)methanol + NAD+ <=> 2-Naphthaldehyde + NADH + H+ (R06927, EC 1.1.1.1). Catalysed by alcohol dehydrogenase: BADSM9389_02220; S-(hydroxymethyl)glutathione dehydrogenase / alcohol dehydrogenase: BADSM9389_20910; acetaldehyde dehydrogenase / alcohol dehydrogenase: BADSM9389_23240; alcohol dehydrogenase, propanol-preferring: BADSM9389_09090.
* Trinitrotoluene <=> 4-Hydroxylamino-2,6-dinitrotoluene. Trinitrotoluene + 2 NADPH + 2 H+ <=> 4-Hydroxylamino-2,6-dinitrotoluene + 2 NADP+ + H2O (R08014, EC 1.-.-.-). Catalysed by nitroreductase / dihydropteridine reductase: BADSM9389_15690; N-ethylmaleimide reductase: BADSM9389_07810, BADSM9389_19130.
* 2,4-Diamino-6-nitrotoluene <=> 2,4-Diamino-6-hydroxylaminotoluene (R08034, EC 1.12.99.6). Catalysed by hydrogenase large subunit: BADSM9389_20690; hydrogenase small subunit: BADSM9389_20660.
* Trinitrotoluene <=> 4-Hydroxylamino-2,6-dinitrotoluene. Trinitrotoluene + 2 NADH + 2 H+ <=> 4-Hydroxylamino-2,6-dinitrotoluene + 2 NAD+ + H2O (R08017, EC 1.-.-.-). Catalysed by nitroreductase / dihydropteridine reductase: BADSM9389_15690; N-ethylmaleimide reductase: BADSM9389_07810, BADSM9389_19130.
* Trinitrotoluene <=> 2-Hydroxylamino-4,6-dinitrotoluene. Trinitrotoluene + 2 NADH + 2 H+ <=> 2-Hydroxylamino-4,6-dinitrotoluene + 2 NAD+ + H2O (R08042, EC 1.-.-.-). Catalysed by nitroreductase / dihydropteridine reductase: BADSM9389_15690; N-ethylmaleimide reductase: BADSM9389_07810, BADSM9389_19130.
* 5-Fluoromuconolactone <=> 2-Maleylacetate. 5-Fluoromuconolactone + H2O <=> 2-Maleylacetate + Hydrofluoric acid (R08120, EC 3.1.1.45). Catalysed by carboxymethylenebutenolidase: BADSM9389_37940, BADSM9389_39700.
* 4-Fluoromuconolactone <=> 2-Maleylacetate. 4-Fluoromuconolactone + H2O <=> 2-Maleylacetate + Hydrofluoric acid (R08121, EC 3.1.1.45). Catalysed by carboxymethylenebutenolidase: BADSM9389_37940, BADSM9389_39700.
* 2,3,5-Trichlorodienelactone <=> 2,3,5-Trichloromaleylacetate. 2,3,5-Trichlorodienelactone + H2O <=> 2,3,5-Trichloromaleylacetate (R09136, EC 3.1.1.45). Catalysed by carboxymethylenebutenolidase: BADSM9389_37940, BADSM9389_39700.
* 3-Chloro-2-methyldienelactone <=> 3-Chloro-2-methylmaleylacetate. 3-Chloro-2-methyldienelactone + H2O <=> 3-Chloro-2-methylmaleylacetate (R09220, EC 3.1.1.45). Catalysed by carboxymethylenebutenolidase: BADSM9389_37940, BADSM9389_39700.
* 2-Chloro-5-methyl-cis-dienelactone <=> 2-Chloro-5-methylmaleylacetate. 2-Chloro-5-methyl-cis-dienelactone + H2O <=> 2-Chloro-5-methylmaleylacetate (R09222, EC 3.1.1.45). Catalysed by carboxymethylenebutenolidase: BADSM9389_37940, BADSM9389_39700.
* Ethanol <=> Acetaldehyde. Ethanol + Ubiquinone <=> Acetaldehyde + Ubiquinol (R09479, EC 1.1.5.5). Catalysed by alcohol dehydrogenase (quinone), cytochrome c subunit: BADSM9389_18710.
* Methanesulfonic acid <=> Sulfite. Methanesulfonic acid + Reduced FMN + Oxygen <=> FMN + Sulfite + H2O + Formaldehyde (R10206, EC 1.14.14.34, 1.14.14.5). Catalysed by FMN reductase: BADSM9389_27080; alkanesulfonate monooxygenase: BADSM9389_27100.
* 2-Amino-2-deoxy-D-gluconate <=> D-Glucosaminate-6-phosphate. 2-Amino-2-deoxy-D-gluconate + Protein N(pi)-phospho-L-histidine <=> D-Glucosaminate-6-phosphate + Protein histidine (R10407, EC 2.7.1.203). Catalysed by D-glucosaminate PTS system EIID component: BADSM9389_06500.
* Oxamate <=> Ammonia + Oxalate. Oxamate + H2O <=> Oxalate + Ammonia (R11617, EC 3.5.1.126). Catalysed by oxamate amidohydrolase: BADSM9389_33110.
* 3,24-Dioxocholest-4-en-26-oyl-CoA <=> 3-Oxochol-4-en-24-oyl-CoA. 3,24-Dioxocholest-4-en-26-oyl-CoA + CoA <=> 3-Oxochol-4-en-24-oyl-CoA + Propanoyl-CoA (R13467, EC 2.3.1.16). Catalysed by acetyl-CoA acyltransferase: fadI, BADSM9389_39560.
* 3,22-Dioxochol-4-en-24-oyl-CoA <=> 3-Oxopregnene-20-carboxyl-CoA. 3,22-Dioxochol-4-en-24-oyl-CoA + CoA <=> 3-Oxopregnene-20-carboxyl-CoA + Acetyl-CoA (R13471, EC 2.3.1.16). Catalysed by acetyl-CoA acyltransferase: fadI, BADSM9389_39560.
* 3-[(3aS,4S,5R,7aS)-5-Hydroxy-7a-methyl-1-oxooctahydro-1H-inden-4-yl]-3-oxopropanoyl-CoA <=> (3aS,4S,5R,7aS)-5-Hydroxy-7a-methyl-1-oxooctahydro-1H-indene-4-carboxyl-CoA + Acetyl-CoA. 3-[(3aS,4S,5R,7aS)-5-Hydroxy-7a-methyl-1-oxooctahydro-1H-inden-4-yl]-3-oxopropanoyl-CoA + CoA <=> (3aS,4S,5R,7aS)-5-Hydroxy-7a-methyl-1-oxooctahydro-1H-indene-4-carboxyl-CoA + Acetyl-CoA (R13479, EC 2.3.1.16). Catalysed by acetyl-CoA acyltransferase: fadI, BADSM9389_39560.
* 9-Carboxy-6-methyl-3,7-dioxononanoyl-CoA <=> 7-Carboxy-4-methyl-5-oxoheptanoyl-CoA. 9-Carboxy-6-methyl-3,7-dioxononanoyl-CoA + CoA <=> 7-Carboxy-4-methyl-5-oxoheptanoyl-CoA + Acetyl-CoA (R13483, EC 2.3.1.16). Catalysed by acetyl-CoA acyltransferase: fadI, BADSM9389_39560.

[Other genes on the map]
* BADSM9389_08870: 5-dehydro-4-deoxy-D-glucuronate isomerase [K01815; EC 5.3.1.17]
* fdx (BADSM9389_10770): ferredoxin, 2Fe-2S [K04755]
* BADSM9389_08380: cupin domain-containing protein [K26933; EC 4.2.99.25]

[Modules complete in this genome]
* Pentose phosphate pathway (Pentose phosphate cycle) (M00004)
* Pentose phosphate pathway, oxidative phase, glucose-6P => ribulose-5P (M00006)
* Pentose phosphate pathway, non-oxidative phase, fructose-6P => ribose-5P (M00007)
* Entner-Doudoroff pathway, glucose-6P => glyceraldehyde-3P + pyruvate (M00008)
* Assimilatory sulfate reduction, sulfate => H2S (M00176)
* Assimilatory nitrate reduction, nitrate => ammonia (M00531)
* Dissimilatory nitrate reduction, nitrate => ammonia (M00530)
* Phosphate acetyltransferase-acetate kinase pathway, acetyl-CoA => acetate (M00579)
* CAM (Crassulacean acid metabolism), dark (M00168)

[Related pathways]
* Glycolysis / Gluconeogenesis; Citrate cycle (TCA cycle); Pentose phosphate pathway; Fructose and mannose metabolism; Ascorbate and aldarate metabolism; Purine metabolism; Glycine, serine and threonine metabolism; Lysine biosynthesis; Lysine degradation; Tyrosine metabolism; Phenylalanine metabolism; Chlorocyclohexane and chlorobenzene degradation; Benzoate degradation; Fluorobenzoate degradation; Phosphonate and phosphinate metabolism; Inositol phosphate metabolism; Pyruvate metabolism; Toluene degradation; Chloroalkane and chloroalkene degradation; Naphthalene degradation; Aminobenzoate degradation; Glyoxylate and dicarboxylate metabolism; Nitrotoluene degradation; Methane metabolism; Carbon fixation by Calvin cycle; Other carbon fixation pathways; Vitamin B6 metabolism; Nicotinate and nicotinamide metabolism; Pinene, camphor and geraniol degradation; Nitrogen metabolism; Sulfur metabolism; Caprolactam degradation
